Alanine, aspartate and glutamate metabolism in Rhodococcus erythropolis (strain PR4 / NBRC 100887)
Subsystem of Path2Models BMID000000141990, a genome-scale metabolic model of Rhodococcus erythropolis (strain PR4 / NBRC 100887). It holds 32 reactions and 84 genes.
The model assigns no subsystems; reactions are grouped by the KEGG pathway of their KEGG reaction, so a group may be only a fragment of its pathway. Arrows are two-way because the pipeline did not curate directions.

1. 5-phosphoribosylamine:diphosphate phospho-alpha-D-ribosyltransferase (glutamate-amidating) (MNXR55597_i), EC 2.4.2.14
   H2O + L-glutamine zwitterion + 5-phosphoribosyl diphosphate ⇌ diphosphate(3-) + 5-phosphonato-D-ribosylaminium(1-) + L-glutamate  (intracellular)
   Genes: RER_48280 or MetaCyc_GHDE_4899_MONOMER

2. hydrogen-carbonate:L-glutamine amido-ligase (ADP-forming, carbamate-phosphorylating) (MNXR33037_i), EC 6.3.5.5
   H2O + 2 ATP + L-glutamine zwitterion + bicarbonate ⇌ 2 H(+) + carbamoyl phosphate(2-) + 2 ADP + L-glutamate + phosphate  (intracellular)
   Genes: RER_30030 or RER_30040 or MetaCyc_GHDE_3037_MONOMER or MetaCyc_GHDE_3038_MONOMER

3. carbamoyl-phosphate:L-aspartate carbamoyltransferase (MNXR856_i), EC 2.1.3.2
   H(+) + N-carbamoyl-L-aspartate(2-) + phosphate ⇌ carbamoyl phosphate(2-) + L-aspartate(1-)  (intracellular)
   Genes: RER_30000 or MetaCyc_GHDE_3034_MONOMER

4. IMP:L-aspartate ligase (GDP-forming) (MNXR54990_i), EC 6.3.4.4
   H(+) + IMP(2-) + L-aspartate(1-) + GTP ⇌ 2 H(+) + GDP(2-) + N(6)-(1,2-dicarboxylatoethyl)-AMP(4-) + phosphate  (intracellular)
   Genes: RER_14280 or RER_50630 or MetaCyc_GHDE_5134_MONOMER or MetaCyc_GHDE_1447_MONOMER

5. N6-(1,2-dicarboxyethyl)AMP AMP-lyase (fumarate-forming) (MNXR514_i), EC 4.3.2.2
   AMP + fumarate(2-) ⇌ N(6)-(1,2-dicarboxylatoethyl)-AMP(4-)  (intracellular)
   Genes: RER_10250 or MetaCyc_GHDE_1043_MONOMER

6. L-aspartate:L-glutamine amido-ligase (AMP-forming) (MNXR33036_i), EC 6.3.5.4
   H2O + ATP + L-glutamine zwitterion + L-aspartate(1-) ⇌ H(+) + diphosphate(3-) + AMP + L-asparagine zwitterion + L-glutamate  (intracellular)
   Genes: RER_36030 or RER_56400 or RER_00510 or RER_00520 or RER_33470 or RER_33480 or RER_56700

7. L-Asparagine amidohydrolase (MNXR842_i), EC 3.5.1.1, 3.5.1.38, 3.5.5.4
   NH4(+) + L-aspartate(1-) ⇌ L-asparagine zwitterion + H2O  (intracellular)
   Genes: RER_56400 or RER_36030 or MetaCyc_GHDE_5712_MONOMER

8. L-aspartate:ammonia ligase (AMP-forming) (MNXR844_i), EC 6.3.1.1, 6.3.5.4
   H(+) + diphosphate(3-) + AMP + L-asparagine zwitterion ⇌ NH4(+) + ATP + L-aspartate(1-)  (intracellular)
   Genes: RER_36030 or RER_56400

9. aspartate racemase (MNXR6487_i), EC 5.1.1.13
   D-aspartate(1-) ⇌ L-aspartate(1-)  (intracellular)
   Genes: RER_54750 or MetaCyc_GHDE_5547_MONOMER

10. L-Aspartic acid:oxygen oxidoreductase (deaminating) (MNXR863_i), EC 1.4.3.15, 1.4.3.16, 1.4.3.2
   H2O + dioxygen + L-aspartate(1-) ⇌ NH4(+) + hydrogen peroxide + oxaloacetate  (intracellular)
   Genes: RER_34800

11. L-Aspartate ammonia-lyase (MNXR869_i), EC 3.5.1.38, 4.3.1.1
   NH4(+) + fumarate(2-) ⇌ L-aspartate(1-)  (intracellular)
   Genes: RER_56380 or MetaCyc_GHDE_5710_MONOMER

12. L-Aspartate:2-oxoglutarate aminotransferase (MNXR32641_i), EC 2.6.1.1
   oxaloacetate + L-glutamate ⇌ 2-oxoglutarate + L-aspartate(1-)  (intracellular)
   Genes: RER_03070 or RER_10480 or RER_13320 or MetaCyc_GHDE_311_MONOMER or MetaCyc_GHDE_371_MONOMER

13. L-Alanine:2-oxoglutarate aminotransferase (MNXR32635_i), EC 2.6.1.2
   pyruvate + L-glutamate ⇌ 2-oxoglutarate + L-alanine zwitterion  (intracellular)
   Genes: RER_10480 or RER_13320 or RER_08750 or RER_03070 or MetaCyc_GHDE_1066_MONOMER or MetaCyc_GHDE_1351_MONOMER

14. L-Glutamate:NADP+ oxidoreductase (transaminating) (MNXR31609_i), EC 1.4.1.13
   H(+) + 2-oxoglutarate + L-glutamine zwitterion + NADPH ⇌ NADP(+) + 2 L-glutamate  (intracellular)
   Genes: RER_00510 or RER_00520 or RER_33470 or RER_33480 or RER_56700 or RER_03070 or RER_38310 or RER_38460 or RER_51250 or RER_36030 or MetaCyc_GHDE_5742_MONOMER or MetaCyc_GHDE_54_MONOMER or MetaCyc_GHDE_55_MONOMER or MetaCyc_GHDE_3388_MONOMER or MetaCyc_GHDE_3389_MONOMER

15. L-glutamate:NAD+ oxidoreductase (transaminating) (MNXR31608_i), EC 1.4.1.14
   H(+) + NADH(2-) + 2-oxoglutarate + L-glutamine zwitterion ⇌ NAD(+) + 2 L-glutamate  (intracellular)
   Genes: RER_00510 or RER_00520 or RER_33470 or RER_33480 or RER_56700 or RER_03070 or RER_38310 or RER_38460 or RER_51250 or RER_36030 or MetaCyc_GHDE_5742_MONOMER

16. L-glutamate:NAD+ oxidoreductase (deaminating) (MNXR32818_i), EC 1.4.1.2, 1.4.1.3, 1.4.1.4
   H2O + NAD(+) + L-glutamate ⇌ H(+) + NADH(2-) + NH4(+) + 2-oxoglutarate  (intracellular)
   Genes: RER_38310 or RER_51250 or RER_38460 or RER_00510 or RER_00520 or RER_03070 or RER_33470 or RER_33480 or RER_56700 or MetaCyc_GHDE_597_MONOMER or MetaCyc_GHDE_3879_MONOMER or MetaCyc_GHDE_5196_MONOMER

17. L-Glutamate:NADP+ oxidoreductase (deaminating) (MNXR33333_i), EC 1.4.1.13, 1.4.1.2, 1.4.1.3, 1.4.1.4
   H2O + NADP(+) + L-glutamate ⇌ H(+) + NH4(+) + 2-oxoglutarate + NADPH  (intracellular)
   Genes: RER_38460 or RER_00510 or RER_00520 or RER_03070 or RER_33470 or RER_33480 or RER_38310 or RER_51250 or RER_56700 or MetaCyc_GHDE_5742_MONOMER or MetaCyc_GHDE_54_MONOMER or MetaCyc_GHDE_55_MONOMER or MetaCyc_GHDE_3388_MONOMER or MetaCyc_GHDE_3389_MONOMER or MetaCyc_GHDE_3895_MONOMER

18. 4-aminobutanoate:2-oxoglutarate aminotransferase (MNXR30569_i), EC 2.6.1.19
   4-oxobutanoate + L-glutamate ⇌ 4-aminobutanoate + 2-oxoglutarate  (intracellular)
   Genes: RER_05820 or RER_55640 or MetaCyc_GHDE_599_MONOMER or MetaCyc_GHDE_5636_MONOMER

19. L-glutamate 1-carboxy-lyase (4-aminobutanoate-forming) (MNXR31600_i), EC 4.1.1.15, 4.1.1.19
   H(+) + L-glutamate ⇌ CO(2) + 4-aminobutanoate  (intracellular)
   Genes: RER_35380 or MetaCyc_GHDE_3579_MONOMER

20. 4-aminobutyrate transaminase (pyruvate dependent) (MNXR22781_i), EC 2.6.1.-, 2.6.1.96
   4-oxobutanoate + L-alanine zwitterion ⇌ 4-aminobutanoate + pyruvate  (intracellular)
   Genes: RER_05820 or RER_55640

21. L-Alanine:NAD+ oxidoreductase (deaminating) (MNXR621_i), EC 1.4.1.1
   H2O + L-alanine zwitterion + NAD(+) ⇌ H(+) + NADH(2-) + NH4(+) + pyruvate  (intracellular)
   Genes: RER_08750 or RER_10480 or RER_13320 or MetaCyc_GHDE_892_MONOMER

22. Succinate-semialdehyde:NAD+ oxidoreductase (MNXR4909_i), EC 1.2.1.16, 1.2.1.24
   2 H(+) + NADH(2-) + succinate(2-) ⇌ 4-oxobutanoate + H2O + NAD(+)  (intracellular)
   Genes: RER_00920 or RER_05830 or RER_07860 or RER_44340 or RER_52260

23. (S)-1-pyrroline-5-carboxylate:NAD+ oxidoreductase (MNXR32068_i), EC 1.5.1.-, 1.5.1.12
   2 H2O + (S)-1-pyrroline-5-carboxylate + NAD(+) ⇌ H(+) + NADH(2-) + L-glutamate  (intracellular)
   Genes: RER_47040

24. L-Glutamate:ammonia ligase (ADP-forming) (MNXR32767_i), EC 6.3.1.2
   H(+) + L-glutamine zwitterion + ADP + phosphate ⇌ NH4(+) + ATP + L-glutamate  (intracellular)
   Genes: RER_36230 or RER_36490 or RER_38440 or RER_51110 or RER_28350 or MetaCyc_GHDE_3665_MONOMER or MetaCyc_GHDE_3691_MONOMER or MetaCyc_GHDE_3893_MONOMER or MetaCyc_GHDE_5182_MONOMER

25. L-Glutamine amidohydrolase (MNXR32746_i), EC 1.4.1.13, 1.4.7.1, 3.5.1.2, 3.5.1.38, 4.3.3.6, 6.3.5.4, 6.3.5.5
   H2O + L-glutamine zwitterion ⇌ NH4(+) + L-glutamate  (intracellular)
   Genes: RER_28350 or RER_36230 or RER_36490 or RER_38440 or RER_51110 or MetaCyc_GHDE_2943_MONOMER or MetaCyc_GHDE_5742_MONOMER or MetaCyc_GHDE_54_MONOMER or MetaCyc_GHDE_55_MONOMER or MetaCyc_GHDE_2863_MONOMER or MetaCyc_GHDE_3037_MONOMER or MetaCyc_GHDE_3038_MONOMER or MetaCyc_GHDE_3388_MONOMER or MetaCyc_GHDE_3389_MONOMER

26. (S)-1-pyrroline-5-carboxylate:NADP+ oxidoreductase (MNXR32829_i), EC 1.5.1.12
   2 H2O + (S)-1-pyrroline-5-carboxylate + NADP(+) ⇌ H(+) + NADPH + L-glutamate  (intracellular)
   Genes: RER_47040 or MetaCyc_GHDE_4771_MONOMER

27. L-glutamine:D-fructose-6-phosphate isomerase (deaminating) (MNXR37162_i), EC 2.6.1.16
   L-glutamine zwitterion + beta-D-fructofuranose 6-phosphate(2-) ⇌ 2-ammonio-2-deoxy-D-glucopyranose 6-phosphate(1-) + L-glutamate  (intracellular)
   Genes: RER_19110 or RER_09520 or RER_39570 or MetaCyc_GHDE_1934_MONOMER

28. Succinate-semialdehyde:NADP+ oxidoreductase (MNXR4910_i), EC 1.2.1.16, 1.2.1.79
   2 H(+) + succinate(2-) + NADPH ⇌ 4-oxobutanoate + H2O + NADP(+)  (intracellular)
   Genes: RER_00920 or RER_05830 or RER_07860 or RER_44340 or RER_52260 or MetaCyc_GHDE_95_MONOMER or MetaCyc_GHDE_803_MONOMER or MetaCyc_GHDE_600_MONOMER or MetaCyc_GHDE_4499_MONOMER

29. L-Alanine:glyoxylate aminotransferase (MNXR574_i), EC 2.6.1.44
   pyruvate + glycine ⇌ L-alanine zwitterion + glyoxylate  (intracellular)
   Genes: RER_08750 or RER_10480 or RER_13320

30. L-alanine:oxaloacetate aminotransferase (MNXR14595_i), EC 2.6.1.12
   pyruvate + L-aspartate(1-) ⇌ L-alanine zwitterion + oxaloacetate  (intracellular)
   Genes: RER_08750 or RER_10480 or RER_13320

31. L-Citrulline:L-aspartate ligase (AMP-forming) (MNXR783_i), EC 6.3.4.5
   H(+) + diphosphate(3-) + AMP + (N(omega)-L-arginino)succinate(1-) ⇌ L-citrulline zwitterion + ATP + L-aspartate(1-)  (intracellular)
   Genes: RER_32780 or MetaCyc_GHDE_3318_MONOMER

32. 2-(Nomega-L-arginino)succinate arginine-lyase (fumarate-forming) (MNXR782_i), EC 4.3.2.1
   L-argininium(1+) + fumarate(2-) ⇌ (N(omega)-L-arginino)succinate(1-)  (intracellular)
   Genes: RER_32770 or MetaCyc_GHDE_3317_MONOMER

Genes: RER_48280, MetaCyc_GHDE_4899_MONOMER, RER_10250, MetaCyc_GHDE_1043_MONOMER, RER_14280, RER_50630, MetaCyc_GHDE_5134_MONOMER, MetaCyc_GHDE_1447_MONOMER, RER_30030, RER_30040, MetaCyc_GHDE_3037_MONOMER, MetaCyc_GHDE_3038_MONOMER, RER_30000, MetaCyc_GHDE_3034_MONOMER, RER_36030, RER_56400, RER_00510, RER_00520, RER_33470, RER_33480, RER_56700, MetaCyc_GHDE_5712_MONOMER, RER_54750, MetaCyc_GHDE_5547_MONOMER, RER_34800, RER_03070, RER_10480, RER_13320, MetaCyc_GHDE_311_MONOMER, MetaCyc_GHDE_371_MONOMER, RER_32780, MetaCyc_GHDE_3318_MONOMER, RER_56380, MetaCyc_GHDE_5710_MONOMER, RER_32770, MetaCyc_GHDE_3317_MONOMER, RER_08750, MetaCyc_GHDE_1066_MONOMER, MetaCyc_GHDE_1351_MONOMER, MetaCyc_GHDE_892_MONOMER, RER_00920, RER_05830, RER_07860, RER_44340, RER_52260, MetaCyc_GHDE_95_MONOMER, MetaCyc_GHDE_803_MONOMER, MetaCyc_GHDE_600_MONOMER, MetaCyc_GHDE_4499_MONOMER, RER_38310, RER_38460, RER_51250, MetaCyc_GHDE_5742_MONOMER, MetaCyc_GHDE_54_MONOMER, MetaCyc_GHDE_55_MONOMER, MetaCyc_GHDE_3388_MONOMER, MetaCyc_GHDE_3389_MONOMER, MetaCyc_GHDE_597_MONOMER, MetaCyc_GHDE_3879_MONOMER, MetaCyc_GHDE_5196_MONOMER, MetaCyc_GHDE_3895_MONOMER, RER_05820, RER_55640, MetaCyc_GHDE_599_MONOMER, MetaCyc_GHDE_5636_MONOMER, RER_35380, MetaCyc_GHDE_3579_MONOMER, RER_36230, RER_36490, RER_38440, RER_51110, RER_28350, MetaCyc_GHDE_3665_MONOMER, MetaCyc_GHDE_3691_MONOMER, MetaCyc_GHDE_3893_MONOMER, MetaCyc_GHDE_5182_MONOMER, MetaCyc_GHDE_2943_MONOMER, MetaCyc_GHDE_2863_MONOMER, RER_47040, MetaCyc_GHDE_4771_MONOMER, RER_19110, RER_09520, RER_39570, MetaCyc_GHDE_1934_MONOMER